Pathway: Selenocompound metabolism - Salmonella enterica subsp. enterica serovar Heidelberg 41578
KEGG pathway seeh00450
Organism: Salmonella enterica subsp. enterica serovar Heidelberg 41578 (Prokaryotes > Bacteria > Enterobacteria > Salmonella)
Genes are placed on KEGG's reference pathway by orthology. The organism may not use every step.
Class: Metabolism > Metabolism of other amino acids

Reactions
  L-Selenocysteine => L-Alanine + Hydrogen selenide. L-Selenocysteine + Reduced acceptor <=> Hydrogen selenide + L-Alanine + Acceptor (R03599, EC 4.4.1.16). Catalysed by cysteine desulfurase / selenocysteine lyase: SEEH1578_16090.
  Hydrogen selenide => Selenophosphoric acid. ATP + Hydrogen selenide + H2O <=> AMP + Selenophosphoric acid + Orthophosphate (R03595, EC 2.7.9.3). Catalysed by selenide, water dikinase: SEEH1578_15715.
  L-Seryl-tRNA(Sec) + Selenophosphoric acid => L-Selenocysteinyl-tRNA(Sec). L-Seryl-tRNA(Sec) + Selenophosphoric acid <=> L-Selenocysteinyl-tRNA(Sec) + Orthophosphate (R08219, EC 2.9.1.1). Catalysed by L-seryl-tRNA(Ser) seleniumtransferase: SEEH1578_04500, SEEH1578_08295.
  Selenate => Adenylyl selenate. ATP + Selenate <=> Diphosphate + Adenylyl selenate (R04929, EC 2.7.7.4). Catalysed by sulfate adenylyltransferase subunit 1: cysN (SEEH1578_00675); sulfate adenylyltransferase subunit 2: SEEH1578_00680.
  L-Selenocysteine => L-Selenocystathionine. O-Phosphorylhomoserine + L-Selenocysteine <=> L-Selenocystathionine + Orthophosphate (R04944, EC 2.5.1.48). Catalysed by cystathionine gamma-synthase: SEEH1578_06775.
  L-Selenocystathionine => Selenohomocysteine. L-Selenocystathionine + H2O <=> Selenohomocysteine + Ammonia + Pyruvate (R04941, EC 4.4.1.13). Catalysed by cysteine-S-conjugate beta-lyase: SEEH1578_01945; cysteine-S-conjugate beta-lyase: SEEH1578_17025.
  Selenohomocysteine => L-Selenomethionine. Selenohomocysteine + 5-Methyltetrahydropteroyltri-L-glutamate <=> L-Selenomethionine + Tetrahydropteroyltri-L-glutamate (R09365, EC 2.1.1.13, 2.1.1.14). Catalysed by 5-methyltetrahydrofolate--homocysteine methyltransferase: metH (SEEH1578_07100); 5-methyltetrahydropteroyltriglutamate--homocysteine methyltransferase: SEEH1578_05905.
  L-Selenomethionine => Selenomethionyl-tRNA(Met). ATP + L-Selenomethionine + tRNA(Met) <=> AMP + Diphosphate + Selenomethionyl-tRNA(Met) (R04773, EC 6.1.1.10). Catalysed by methionyl-tRNA synthetase: metG (SEEH1578_20045).
  L-Selenocysteine => L-Selenocystathionine. O-Succinyl-L-homoserine + L-Selenocysteine <=> L-Selenocystathionine + Succinate (R04946, EC 2.5.1.48). Catalysed by cystathionine gamma-synthase: SEEH1578_06775.
  Selenate => Selenite. Selenite + H2O + Ferricytochrome c <=> Selenate + Ferrocytochrome c (R07229, EC 1.97.1.9). Catalysed by Tat-targeted selenate reductase subunit YnfE: SEEH1578_16715; Tat-targeted selenate reductase subunit YnfF: SEEH1578_16710.
  Selenite => Hydrogen selenide. Hydrogen selenide + 3 NADP+ + 3 H2O <=> Selenite + 3 NADPH + 5 H+ (R03596, EC 1.8.1.9). Catalysed by thioredoxin reductase (NADPH): SEEH1578_13995.
  Methylselenic acid => Methaneselenol. 2 NADPH + 2 H+ + Methylselenic acid <=> 2 NADP+ + 2 H2O + Methaneselenol (R09372, EC 1.8.1.9). Catalysed by thioredoxin reductase (NADPH): SEEH1578_13995.
